Path2Models BMID000000140544: Fatty acid biosynthesis
Organism: Lactobacillus helveticus (strain DPC 4571)
47 reactions and 13 genes.
The model assigns no subsystems; reactions are grouped by the KEGG pathway of their KEGG reaction, so a group may be only a fragment of its pathway. Arrows are two-way because the pipeline did not curate directions.

1. R07765 (MNXR1839_i), EC 1.3.1.93
   H(+) + NADH(2-) + (2E)-Octadecenoyl-[acp] ⇌ Octadecanoyl-[acyl-carrier protein] + NAD(+)  (intracellular)
   Genes: lhv_1922
   KEGG R07765

2. R08163 (MNXR36491_i), EC 3.1.2.14
   stearate + holo-[acyl-carrier protein] ⇌ Octadecanoyl-[acyl-carrier protein] + H2O  (intracellular)
   Genes: lhv_0409
   KEGG R08163

3. Hexadecanoyl-[acyl-carrier protein]:malonyl-CoA C-acyltransferase(decarboxylating, oxoacyl- and enoyl-reducing) (MNXR1835_i), EC 1.3.1.9, 2.3.1.86
   H(+) + NADH(2-) + trans-Hexadec-2-enoyl-[acp] ⇌ NAD(+) + palmitoyl-[acyl-carrier protein]  (intracellular)
   Genes: lhv_1922
   KEGG R04969

4. R07762 (MNXR36453_i), EC 2.3.1.179, 2.3.1.199, 2.3.1.41
   CO(2) + 3-Oxostearoyl-[acp] + holo-[acyl-carrier protein] ⇌ carboxyacetyl-[acyl-carrier protein] + palmitoyl-[acyl-carrier protein]  (intracellular)
   Genes: lhv_1928
   KEGG R07762

5. Oleoyl-[acyl-carrier protein] hydrolase (MNXR26748_i), EC 2.3.1.85, 3.1.2.14
   H2O + palmitoyl-[acyl-carrier protein] ⇌ H(+) + palmitate + holo-[acyl-carrier protein]  (intracellular)
   Genes: lhv_0409
   KEGG R01706

6. Oleoyl-[acyl-carrier-protein] hydrolase (MNXR35767_i), EC 3.1.2.14
   oleate + holo-[acyl-carrier protein] ⇌ Oleoyl-[acyl-carrier protein] + H2O  (intracellular)
   Genes: lhv_0409
   KEGG R02814

7. Dodecanoyl-[acyl-carrier-protein] hydrolase (MNXR36855_i), EC 3.1.2.14, 3.1.2.21
   H2O + a dodecanoyl-[acp] ⇌ H(+) + laurate + holo-[acyl-carrier protein]  (intracellular)
   Genes: lhv_0409
   KEGG R04014

8. R08159 (MNXR26747_i), EC 3.1.2.14
   H2O + myristoyl-[acyl-carrier protein] ⇌ H(+) + myristate + holo-[acyl-carrier protein]  (intracellular)
   Genes: lhv_0409
   KEGG R08159

9. acetyl-CoA:[acyl-carrier-protein] S-acetyltransferase (MNXR35617_i), EC 2.3.1.179, 2.3.1.180, 2.3.1.38, 2.3.1.41, 2.3.1.85, 2.3.1.86
   CoA + acetyl-[acyl-carrier protein] ⇌ acetyl-CoA(4-) + holo-[acyl-carrier protein]  (intracellular)
   Genes: lhv_1932
   KEGG R01624

10. Acyl-[acyl-carrier-protein]:malonyl-[acyl-carrier-protein] C-acyltransferase (decarboxylating) (MNXR36022_i), EC 2.3.1.179, 2.3.1.180, 2.3.1.41, 2.3.1.85, 2.3.1.86
   acetyl-[acyl-carrier protein] + carboxyacetyl-[acyl-carrier protein] ⇌ acetoacetyl-[acyl-carrier protein] + CO(2) + holo-[acyl-carrier protein]  (intracellular)
   Genes: lhv_1932 or lhv_1928
   KEGG R04355

11. Tetradecanoyl-[acyl-carrier protein]:malonyl-[acyl-carrier-protein] C-acyltransferase (decarboxylating) (MNXR36129_i), EC 2.3.1.179, 2.3.1.180, 2.3.1.41, 2.3.1.85, 2.3.1.86
   CO(2) + 3-oxopalmitoyl-[acyl-carrier protein] + holo-[acyl-carrier protein] ⇌ carboxyacetyl-[acyl-carrier protein] + myristoyl-[acyl-carrier protein]  (intracellular)
   Genes: lhv_1928
   KEGG R04968

12. dodecanoyl-[acyl-carrier-protein]:malonyl-[acyl-carrier-protein] C-acyltransferase (decarboxylating) (MNXR54913_i), EC 2.3.1.179, 2.3.1.180, 2.3.1.41, 2.3.1.85, 2.3.1.86
   CO(2) + 3-Oxotetradecanoyl-[acp] + holo-[acyl-carrier protein] ⇌ carboxyacetyl-[acyl-carrier protein] + a dodecanoyl-[acp]  (intracellular)
   Genes: lhv_1928
   KEGG R04726

13. Dodecanoyl-[acyl-carrier protein]:malonyl-CoA C-acyltransferase(decarboxylating, oxoacyl- and enoyl-reducing) (MNXR55308_i), EC 1.3.1.9, 2.3.1.86
   H(+) + NADH(2-) + trans-Dodec-2-enoyl-[acp] ⇌ a dodecanoyl-[acp] + NAD(+)  (intracellular)
   Genes: lhv_1922
   KEGG R04724

14. Dodecanoyl-[acyl-carrier protein]: malonyl-CoA C-acyltransferase(decarboxylating, oxoacyl- and enoyl-reducing and thioester-hydrolysing) (MNXR55309_i), EC 1.3.1.10, 2.3.1.85
   H(+) + trans-Dodec-2-enoyl-[acp] + NADPH ⇌ NADP(+) + a dodecanoyl-[acp]  (intracellular)
   Genes: lhv_1922
   KEGG R04725

15. R07763 (MNXR192_i), EC 1.1.1.100
   H(+) + 3-Oxostearoyl-[acp] + NADPH ⇌ 3-Hydroxyoctadecanoyl-[acp] + NADP(+)  (intracellular)
   Genes: lhv_0710 or lhv_1929
   KEGG R07763

16. R07764 (MNXR148_i), EC 4.2.1.134
   H2O + (2E)-Octadecenoyl-[acp] ⇌ 3-Hydroxyoctadecanoyl-[acp]  (intracellular)
   Genes: lhv_1926 or lhv_1933
   KEGG R07764

17. (3R)-3-Hydroxypalmitoyl-[acyl-carrier-protein]:NADP+ oxidoreductase (MNXR190_i), EC 1.1.1.100, 2.3.1.85, 2.3.1.86
   H(+) + 3-oxopalmitoyl-[acyl-carrier protein] + NADPH ⇌ (3R)-3-Hydroxypalmitoyl-[acyl-carrier protein] + NADP(+)  (intracellular)
   Genes: lhv_0710 or lhv_1929
   KEGG R04543

18. (3R)-3-Hydroxypalmitoyl-[acyl-carrier-protein] hydro-lyase (MNXR146_i), EC 2.3.1.85, 2.3.1.86, 4.2.1.59, 4.2.1.61
   H2O + trans-Hexadec-2-enoyl-[acp] ⇌ (3R)-3-Hydroxypalmitoyl-[acyl-carrier protein]  (intracellular)
   Genes: lhv_1926 or lhv_1933
   KEGG R04544

19. (3R)-3-Hydroxytetradecanoyl-[acyl-carrier-protein]:NADP+ oxidoreductase (MNXR188_i), EC 1.1.1.100, 2.3.1.85, 2.3.1.86
   H(+) + 3-Oxotetradecanoyl-[acp] + NADPH ⇌ (3R)-3-Hydroxytetradecanoyl-[acyl-carrier protein] + NADP(+)  (intracellular)
   Genes: lhv_0710 or lhv_1929
   KEGG R04566

20. (3R)-3-Hydroxypalmitoyl-[acyl-carrier-protein] hydro-lyase (MNXR144_i), EC 2.3.1.85, 2.3.1.86, 4.2.1.59, 4.2.1.61
   H2O + trans-Tetradec-2-enoyl-[acp] ⇌ (3R)-3-Hydroxytetradecanoyl-[acyl-carrier protein]  (intracellular)
   Genes: lhv_1926 or lhv_1933
   KEGG R04568

21. (3R)-3-Hydroxydodecanoyl-[acyl-carrier-protein]:NADP+ oxidoreductase (MNXR186_i), EC 1.1.1.100, 2.3.1.85, 2.3.1.86
   H(+) + 3-Oxododecanoyl-[acp] + NADPH ⇌ (R)-3-Hydroxydodecanoyl-[acp] + NADP(+)  (intracellular)
   Genes: lhv_0710 or lhv_1929
   KEGG R04964

22. (3R)-3-Hydroxybutanoyl-[acyl-carrier-protein] hydro-lyase (MNXR142_i), EC 2.3.1.85, 2.3.1.86, 4.2.1.58, 4.2.1.59, 4.2.1.60, 4.2.1.61
   H2O + trans-Dodec-2-enoyl-[acp] ⇌ (R)-3-Hydroxydodecanoyl-[acp]  (intracellular)
   Genes: lhv_1926 or lhv_1933
   KEGG R04965

23. (3R)-3-Hydroxydecanoyl-[acyl-carrier-protein]:NADP+ oxidoreductase (MNXR185_i), EC 1.1.1.100, 2.3.1.85, 2.3.1.86
   H(+) + 3-Oxodecanoyl-[acp] + NADPH ⇌ (3R)-3-Hydroxydecanoyl-[acyl-carrier protein] + NADP(+)  (intracellular)
   Genes: lhv_0710 or lhv_1929
   KEGG R04534

24. (3R)-3-Hydroxybutanoyl-[acyl-carrier-protein] hydro-lyase (MNXR141_i), EC 2.3.1.85, 2.3.1.86, 4.2.1.58, 4.2.1.59, 4.2.1.60, 4.2.1.61
   H2O + trans-Dec-2-enoyl-[acp] ⇌ (3R)-3-Hydroxydecanoyl-[acyl-carrier protein]  (intracellular)
   Genes: lhv_1926 or lhv_1933
   KEGG R04535

25. (3R)-3-Hydroxyoctanoyl-[acyl-carrier-protein]:NADP+ oxidoreductase (MNXR196_i), EC 1.1.1.100, 2.3.1.85, 2.3.1.86
   H(+) + 3-Oxooctanoyl-[acp] + NADPH ⇌ (3R)-3-Hydroxyoctanoyl-[acyl-carrier protein] + NADP(+)  (intracellular)
   Genes: lhv_0710 or lhv_1929
   KEGG R04536

26. (3R)-3-Hydroxybutanoyl-[acyl-carrier-protein] hydro-lyase (MNXR152_i), EC 2.3.1.85, 2.3.1.86, 4.2.1.58, 4.2.1.59, 4.2.1.61
   H2O + trans-Oct-2-enoyl-[acp] ⇌ (3R)-3-Hydroxyoctanoyl-[acyl-carrier protein]  (intracellular)
   Genes: lhv_1926 or lhv_1933
   KEGG R04537

27. (3R)-3-Hydroxyhexanoyl-[acyl-carrier-protein]:NADP+ oxidoreductase (MNXR195_i), EC 1.1.1.100, 2.3.1.85, 2.3.1.86
   H(+) + 3-Oxohexanoyl-[acp] + NADPH ⇌ (R)-3-Hydroxyhexanoyl-[acp] + NADP(+)  (intracellular)
   Genes: lhv_0710 or lhv_1929
   KEGG R04953

28. (3R)-3-Hydroxybutanoyl-[acyl-carrier-protein] hydro-lyase (MNXR151_i), EC 2.3.1.85, 2.3.1.86, 4.2.1.58, 4.2.1.59
   H2O + trans-Hex-2-enoyl-[acp] ⇌ (R)-3-Hydroxyhexanoyl-[acp]  (intracellular)
   Genes: lhv_1926 or lhv_1933
   KEGG R04954

29. (3R)-3-Hydroxybutanoyl-[acyl-carrier protein]:NADP+ oxidoreductase (MNXR15709_i), EC 1.1.1.100, 2.3.1.85, 2.3.1.86
   H(+) + acetoacetyl-[acyl-carrier protein] + NADPH ⇌ NADP(+) + (3R)-3-Hydroxybutanoyl-[acyl-carrier protein]  (intracellular)
   Genes: lhv_0710 or lhv_1929
   KEGG R04533

30. (3R)-3-Hydroxybutanoyl-[acyl-carrier-protein] hydro-lyase (MNXR7646_i), EC 4.2.1.58, 4.2.1.59
   H2O + But-2-enoyl-[acyl-carrier protein] ⇌ (3R)-3-Hydroxybutanoyl-[acyl-carrier protein]  (intracellular)
   Genes: lhv_1926 or lhv_1933
   KEGG R04428

31. Hexadecanoyl-[acyl-carrier protein:malonyl-CoA C-acyltransferase(decarboxylating, oxoacyl- and enoyl-reducing and thioester-hydrolysing) (MNXR1836_i), EC 1.3.1.10, 2.3.1.85
   H(+) + trans-Hexadec-2-enoyl-[acp] + NADPH ⇌ NADP(+) + palmitoyl-[acyl-carrier protein]  (intracellular)
   Genes: lhv_1922
   KEGG R04970

32. Tetradecanoyl-[acyl-carrier protein]:malonyl-CoA C-acyltransferase(decarboxylating, oxoacyl- and enoyl-reducing and thioester-hydrolysing) (MNXR1832_i), EC 1.3.1.10, 2.3.1.85
   H(+) + trans-Tetradec-2-enoyl-[acp] + NADPH ⇌ NADP(+) + myristoyl-[acyl-carrier protein]  (intracellular)
   Genes: lhv_1922
   KEGG R04967

33. Tetradecanoyl-[acyl-carrier protein]:malonyl-CoA C-acyltransferase(decarboxylating, oxoacyl- and enoyl-reducing) (MNXR1831_i), EC 1.3.1.9, 2.3.1.86
   H(+) + NADH(2-) + trans-Tetradec-2-enoyl-[acp] ⇌ myristoyl-[acyl-carrier protein] + NAD(+)  (intracellular)
   Genes: lhv_1922
   KEGG R04966

34. Decanoyl-[acyl-carrier protein]:malonyl-CoA C-acyltransferase(decarboxylating, oxoacyl- and enoyl-reducing) (MNXR1825_i), EC 1.3.1.9, 2.3.1.86
   H(+) + NADH(2-) + trans-Dec-2-enoyl-[acp] ⇌ decanoyl-[acyl-carrier protein] + NAD(+)  (intracellular)
   Genes: lhv_1922
   KEGG R04961

35. Decanoyl-[acyl-carrier protein]:malonyl-[acyl-carrier-protein] C-acyltransferase (decarboxylating) (MNXR36128_i), EC 2.3.1.179, 2.3.1.180, 2.3.1.41, 2.3.1.85, 2.3.1.86
   CO(2) + 3-Oxododecanoyl-[acp] + holo-[acyl-carrier protein] ⇌ decanoyl-[acyl-carrier protein] + carboxyacetyl-[acyl-carrier protein]  (intracellular)
   Genes: lhv_1928
   KEGG R04963

36. Decanoyl-[acyl-carrier protein]:malonyl-CoA C-acyltransferase(decarboxylating, oxoacyl- and enoyl-reducing and thioester-hydrolysing) (MNXR1826_i), EC 1.3.1.10, 2.3.1.85
   H(+) + trans-Dec-2-enoyl-[acp] + NADPH ⇌ decanoyl-[acyl-carrier protein] + NADP(+)  (intracellular)
   Genes: lhv_1922
   KEGG R04962

37. Octanoyl-[acyl-carrier protein]:malonyl-CoA C-acyltransferase(decarboxylating, oxoacyl- and enoyl-reducing and thioester-hydrolysing) (MNXR1848_i), EC 1.3.1.10, 2.3.1.85
   H(+) + trans-Oct-2-enoyl-[acp] + NADPH ⇌ NADP(+) + octanoyl-[acyl-carrier protein]  (intracellular)
   Genes: lhv_1922
   KEGG R04959

38. Hexanoyl-[acyl-carrier protein]:oxoacyl- and enoyl-reducing and thioester-hydrolysing) (MNXR1846_i), EC 1.3.1.10, 2.3.1.85
   H(+) + trans-Hex-2-enoyl-[acp] + NADPH ⇌ Hexanoyl-[acp] + NADP(+)  (intracellular)
   Genes: lhv_1922
   KEGG R04956

39. hexanoyl-[acyl-carrier protein]:malonyl-[acyl-carrier-protein] C-acyltransferase (decarboxylating) (MNXR36126_i), EC 2.3.1.179, 2.3.1.180, 2.3.1.41, 2.3.1.85, 2.3.1.86
   CO(2) + 3-Oxooctanoyl-[acp] + holo-[acyl-carrier protein] ⇌ carboxyacetyl-[acyl-carrier protein] + Hexanoyl-[acp]  (intracellular)
   Genes: lhv_1928
   KEGG R04957

40. Hexanoyl-[acyl-carrier protein]:malonyl-CoA C-acyltransferase(decarboxylating, oxoacyl- and enoyl-reducing) (MNXR1845_i), EC 1.3.1.9, 2.3.1.86
   H(+) + NADH(2-) + trans-Hex-2-enoyl-[acp] ⇌ Hexanoyl-[acp] + NAD(+)  (intracellular)
   Genes: lhv_1922
   KEGG R04955

41. Octanoyl-[acyl-carrier protein]:malonyl-CoA C-acyltransferase(decarboxylating, oxoacyl- and enoyl-reducing) (MNXR1847_i), EC 1.3.1.9, 2.3.1.86
   H(+) + NADH(2-) + trans-Oct-2-enoyl-[acp] ⇌ NAD(+) + octanoyl-[acyl-carrier protein]  (intracellular)
   Genes: lhv_1922
   KEGG R04958

42. Butyryl-[acyl-carrier protein]:malonyl-CoA C-acyltransferase(decarboxylating, oxoacyl- and enoyl-reducing) (MNXR1843_i), EC 1.3.1.9, 2.3.1.86
   H(+) + NADH(2-) + But-2-enoyl-[acyl-carrier protein] ⇌ Butyryl-[acp] + NAD(+)  (intracellular)
   Genes: lhv_1922
   KEGG R04429

43. butyryl-[acyl-carrier protein]:malonyl-[acyl-carrier-protein] C-acyltransferase (decarboxylating) (MNXR36125_i), EC 2.3.1.179, 2.3.1.180, 2.3.1.41, 2.3.1.85, 2.3.1.86
   CO(2) + 3-Oxohexanoyl-[acp] + holo-[acyl-carrier protein] ⇌ carboxyacetyl-[acyl-carrier protein] + Butyryl-[acp]  (intracellular)
   Genes: lhv_1928
   KEGG R04952

44. Butyryl-[acyl-carrier protein]:malonyl-CoA C-acyltransferase(decarboxylating, oxoacyl- and enoyl-reducing and thioester-hydrolysing) (MNXR1844_i), EC 1.3.1.10
   H(+) + But-2-enoyl-[acyl-carrier protein] + NADPH ⇌ Butyryl-[acp] + NADP(+)  (intracellular)
   Genes: lhv_1922
   KEGG R04430

45. Octanoyl-[acyl-carrier protein]:malonyl-[acyl-carrier-protein] C-acyltransferase (decarboxylating) (MNXR36127_i), EC 2.3.1.179, 2.3.1.180, 2.3.1.41, 2.3.1.85, 2.3.1.86
   CO(2) + 3-Oxodecanoyl-[acp] + holo-[acyl-carrier protein] ⇌ carboxyacetyl-[acyl-carrier protein] + octanoyl-[acyl-carrier protein]  (intracellular)
   Genes: lhv_1928
   KEGG R04960

46. Malonyl-CoA:[acyl-carrier-protein] S-malonyltransferase (MNXR35619_i), EC 2.3.1.0, 2.3.1.39, 2.3.1.85, 2.3.1.86
   CoA + carboxyacetyl-[acyl-carrier protein] ⇌ malonyl-CoA(5-) + holo-[acyl-carrier protein]  (intracellular)
   Genes: lhv_1930
   KEGG R01626

47. Acetyl-CoA:carbon-dioxide ligase (ADP-forming) (MNXR358_i), EC 6.4.1.2
   H(+) + malonyl-CoA(5-) + ADP + phosphate ⇌ acetyl-CoA(4-) + ATP + bicarbonate  (intracellular)
   Genes: lhv_1923 or lhv_1924 or lhv_1925 or lhv_1927
   KEGG R00742